A KEGG organism pathway
Organism: Salmonella enterica subsp. enterica serovar Paratyphi B (Prokaryotes > Bacteria > Enterobacteria > Salmonella)
Projected from a reference pathway through KEGG orthologs, so not all of it need apply to this organism.

Reaction sequence 1:
(1) Nitrate => Nitrite. Nitrite + Acceptor + H2O <=> Nitrate + Reduced acceptor (R00798, EC 1.7.99.-). Catalysed by nitrate reductase / nitrite oxidoreductase, alpha subunit: SPAB_01469, SPAB_01716; nitrate reductase / nitrite oxidoreductase, beta subunit: SPAB_01470, SPAB_01714; nitrate reductase gamma subunit: SPAB_01472, SPAB_01712; nitrate reductase (cytochrome): SPAB_00733; nitrate reductase (cytochrome), electron transfer subunit: SPAB_00736. Alternatively: Nitrate + Hydroquinone <=> Nitrite + Quinone + H2O (R09497, EC 1.7.5.1). Catalysed by nitrate reductase / nitrite oxidoreductase, alpha subunit: SPAB_01469, SPAB_01716; nitrate reductase / nitrite oxidoreductase, beta subunit: SPAB_01470, SPAB_01714; nitrate reductase gamma subunit: SPAB_01472, SPAB_01712. Alternatively: 2 Ferrocytochrome + Nitrate <=> 2 Ferricytochrome + Nitrite + H2O (R03071, EC 1.9.6.1). Catalysed by nitrate reductase (cytochrome): SPAB_00733.
(2) Nitrite => Ammonia. Ammonia + 3 NAD+ + 2 H2O <=> Nitrite + 3 NADH + 3 H+ (R00787, EC 1.7.1.15). Catalysed by nitrite reductase (NADH) large subunit: SPAB_04324; nitrite reductase (NADH) small subunit: SPAB_04325. Alternatively: Ammonia + 2 H2O + 6 Ferricytochrome c <=> Nitrite + 6 Ferrocytochrome c + 6 H+ (R05712, EC 1.7.2.2). Catalysed by nitrite reductase (cytochrome c-552): SPAB_05272.

Further reactions:
Carbamoyl phosphate => Carbamate. ATP + Carbamate <=> ADP + Carbamoyl phosphate (R01395, EC 2.7.2.2). Catalysed by carbamate kinase: SPAB_03032, SPAB_05621.
Ammonia => L-Glutamine. ATP + L-Glutamate + Ammonia <=> ADP + Orthophosphate + L-Glutamine (R00253, EC 6.3.1.2). Catalysed by glutamine synthetase: SPAB_04970.
L-Glutamate <=> Ammonia. L-Glutamate + NAD+ + H2O <=> 2-Oxoglutarate + Ammonia + NADH + H+ (R00243, EC 1.4.1.3). Catalysed by glutamate dehydrogenase (NAD(P)+): SPAB_01425.
L-Glutamate <=> Ammonia. L-Glutamate + NADP+ + H2O <=> 2-Oxoglutarate + Ammonia + NADPH + H+ (R00248, EC 1.4.1.13, 1.4.1.3, 1.4.1.4). Catalysed by glutamate dehydrogenase (NAD(P)+): SPAB_01425; glutamate dehydrogenase (NADP+): SPAB_02044; glutamate synthase (NADPH) large chain: SPAB_04152; glutamate synthase (NADPH) small chain: SPAB_04154.
L-Glutamine => L-Glutamate. 2 L-Glutamate + NADP+ <=> L-Glutamine + 2-Oxoglutarate + NADPH + H+ (R00114, EC 1.4.1.13). Catalysed by glutamate synthase (NADPH) large chain: SPAB_04152; glutamate synthase (NADPH) small chain: SPAB_04154.
CO2 => HCO3-. HCO3- + H+ <=> CO2 + H2O (R10092, EC 4.2.1.1). Catalysed by carbonic anhydrase: SPAB_00210.
Hydroxylamine => Ammonia. Ammonia + NAD+ + H2O <=> Hydroxylamine + NADH + H+ (R00143, EC 1.7.99.1). Catalysed by hydroxylamine reductase: SPAB_02587.

Other genes on the map:
SPAB_01467: hypothetical protein [K02575]
SPAB_01717: hypothetical protein [K02575]

This pathway is Nitrogen metabolism - Salmonella enterica subsp. enterica serovar Paratyphi B.
KEGG pathway spq00910
Class: Metabolism > Energy metabolism

The biological process of the nitrogen cycle is a complex interplay among different microorganisms catalyzing different reactions, where nitrogen is found in various oxidation states ranging from +5 in nitrate to -3 in ammonia. The core nitrogen cycle involves four reduction pathways and two oxidation pathways. Nitrogen fixation is the process of reducing atmospheric molecular nitrogen to ammonia, a biologically useful reduced form incorporated into amino acids and other vital compounds. The ability of fixing atmospheric nitrogen by the nitrogenase enzyme complex is present in restricted prokaryotes (diazotrophs). The other reduction pathways are assimilatory nitrate reduction and dissimilatory nitrate reduction both for conversion to ammonia, and denitrification. Denitrification is a respiration in which nitrate or nitrite is reduced as a terminal electron acceptor under low oxygen or anoxic conditions, producing gaseous nitrogen compounds (N2, NO and N2O) to the atmosphere. The two oxidation pathways are nitrification and anaerobic ammonium oxidation (anammox). Nitrification is the oxidation of ammonia (NH3) with oxygen into nitrite followed by the oxidation of nitrite into nitrate. The first step is performed by ammonia-oxidizing microorganisms (e.g., Nitrosomonas and Nitrosococcus) and the second step by nitrite-oxidizing microorganisms (e.g., Nitrobacter). Anammox is a biochemical process of oxidizing ammonium (NH4+) into dinitrogen gas (N2) using nitrite as an electron acceptor. It occurs in the anammoxosome, a membrane bound compartment inside the cytoplasm, of anammox bacteria (e.g., Planctomycetes).

Modules complete in this genome:
Dissimilatory nitrate reduction, nitrate => ammonia (M00530)
